# Biosynthesis of cofactors - Cercospora beticola
KEGG pathway cbet01240
Organism: Cercospora beticola (Eukaryotes > Fungi > Ascomycetes > Dothideomycetes)
The steps and any description are KEGG's general ones. This genome's genes are matched to them by orthology.
Class: Pathway map

[Heme biosynthesis, animals and fungi, glycine => heme (module M00868, complete in this genome)]
Step 1: Glycine => 5-Aminolevulinate. Succinyl-CoA + Glycine <=> 5-Aminolevulinate + CoA + CO2 (R00830, EC 2.3.1.37). Catalysed by 5-aminolevulinate synthase: CB0940_09398.
Step 2: 5-Aminolevulinate => Porphobilinogen. 2 5-Aminolevulinate <=> Porphobilinogen + 2 H2O (R00036, EC 4.2.1.24). Catalysed by porphobilinogen synthase: CB0940_04875.
Step 3: Porphobilinogen => Hydroxymethylbilane. 4 Porphobilinogen + H2O <=> Hydroxymethylbilane + 4 Ammonia (R00084, EC 2.5.1.61). Catalysed by hydroxymethylbilane synthase: CB0940_02890.
Step 4: Hydroxymethylbilane => Uroporphyrinogen III. Hydroxymethylbilane <=> Uroporphyrinogen III + H2O (R03165, EC 4.2.1.75). Catalysed by uroporphyrinogen-III synthase: CB0940_10197.
Step 5: Uroporphyrinogen III => Coproporphyrinogen III. Uroporphyrinogen III <=> Coproporphyrinogen III + 4 CO2 (R03197, EC 4.1.1.37). Catalysed by uroporphyrinogen decarboxylase: CB0940_04208.
Step 6: Coproporphyrinogen III => Protoporphyrinogen IX. Coproporphyrinogen III + Oxygen <=> Protoporphyrinogen IX + 2 CO2 + 2 H2O (R03220, EC 1.3.3.3). Catalysed by coproporphyrinogen III oxidase: CB0940_02585.
Step 7: Protoporphyrinogen IX => Protoporphyrin. Protoporphyrinogen IX + 3 Oxygen <=> Protoporphyrin + 3 Hydrogen peroxide (R03222, EC 1.3.3.4). Catalysed by protoporphyrinogen/coproporphyrinogen III oxidase: CB0940_10413.
Step 8: Protoporphyrin => Heme. Protoporphyrin + Fe2+ <=> Heme + 2 H+ (R00310, EC 4.98.1.1). Catalysed by protoporphyrin/coproporphyrin ferrochelatase: CB0940_00189, CB0940_08530.

[Ubiquinone biosynthesis, eukaryotes, 4-hydroxybenzoate + polyprenyl-PP => ubiquinone (module M00128, complete in this genome)]
Step 1: 4-Hydroxybenzoate + all-trans-Polyprenyl diphosphate => 4-Hydroxy-3-polyprenylbenzoate. all-trans-Polyprenyl diphosphate + 4-Hydroxybenzoate <=> 4-Hydroxy-3-polyprenylbenzoate + Diphosphate (R05000, EC 2.5.1.39). Catalysed by 4-hydroxybenzoate polyprenyltransferase: CB0940_04546.
Step 2: 4-Hydroxy-3-polyprenylbenzoate => 3,4-Dihydroxy-5-polyprenylbenzoate. 4-Hydroxy-3-polyprenylbenzoate + 2 Reduced [2Fe-2S] ferredoxin + Oxygen + 2 H+ <=> 3,4-Dihydroxy-5-polyprenylbenzoate + 2 Oxidized [2Fe-2S] ferredoxin + H2O (R08770, EC 1.14.15.45). Catalysed by 4-hydroxy-3-polyprenylbenzoate 5-hydroxylase / 2-methoxy-6-polyprenylphenol 4-hydroxylase: CB0940_04212.
Step 3: 3,4-Dihydroxy-5-polyprenylbenzoate => 3-Methoxy-4-hydroxy-5-polyprenylbenzoate. 3,4-Dihydroxy-5-polyprenylbenzoate + S-Adenosyl-L-methionine <=> 3-Methoxy-4-hydroxy-5-polyprenylbenzoate + S-Adenosyl-L-homocysteine (R08771, EC 2.1.1.114). Catalysed by polyprenyldihydroxybenzoate methyltransferase / 3-demethylubiquinol 3-O-methyltransferase: CB0940_08342.
Step 4: 3-Methoxy-4-hydroxy-5-polyprenylbenzoate => 2-Polyprenyl-6-methoxyphenol. 3-Methoxy-4-hydroxy-5-polyprenylbenzoate <=> 2-Polyprenyl-6-methoxyphenol + CO2 (R08772, EC 4.1.1.130). Catalysed by 4-hydroxy-3-methoxy-5-polyprenylbenzoate decarboxylase: CB0940_02228.
Step 5: 2-Polyprenyl-6-methoxyphenol => 2-Methoxy-6-all-trans-polyprenyl-1,4-benzoquinol. 2-Polyprenyl-6-methoxyphenol + 2 Reduced [2Fe-2S] ferredoxin + Oxygen + 2 H+ <=> 2-Methoxy-6-all-trans-polyprenyl-1,4-benzoquinol + 2 Oxidized [2Fe-2S] ferredoxin + H2O (R13426, EC 1.14.15.46). Catalysed by 4-hydroxy-3-polyprenylbenzoate 5-hydroxylase / 2-methoxy-6-polyprenylphenol 4-hydroxylase: CB0940_04212.
Step 6: 2-Methoxy-6-all-trans-polyprenyl-1,4-benzoquinol => 5-Methoxy-2-methyl-3-(all-trans-polyprenyl)benzene-1,4-diol. S-Adenosyl-L-methionine + 2-Methoxy-6-all-trans-polyprenyl-1,4-benzoquinol <=> S-Adenosyl-L-homocysteine + 5-Methoxy-2-methyl-3-(all-trans-polyprenyl)benzene-1,4-diol (R09737, EC 2.1.1.201). Catalysed by 2-methoxy-6-polyprenyl-1,4-benzoquinol methylase: CB0940_01419.
Step 7: 5-Methoxy-2-methyl-3-(all-trans-polyprenyl)benzene-1,4-diol => 2-Polyprenyl-3-methyl-6-methoxy-1,4-benzoquinone. Reaction R13456. No gene is listed for this step.
Step 8: 2-Polyprenyl-3-methyl-6-methoxy-1,4-benzoquinone => 2-Polyprenyl-3-methyl-5-hydroxy-6-methoxy-1,4-benzoquinone. 2-Polyprenyl-3-methyl-6-methoxy-1,4-benzoquinone + NADH + Oxygen <=> 2-Polyprenyl-3-methyl-5-hydroxy-6-methoxy-1,4-benzoquinone + NAD+ + H2O (R13408, EC 1.14.13.253). Catalysed by 3-demethoxyubiquinone 3-hydroxylase (NADH): CB0940_07699.
Step 9: 2-Polyprenyl-3-methyl-5-hydroxy-6-methoxy-1,4-benzoquinone => Ubiquinone. 2-Polyprenyl-3-methyl-5-hydroxy-6-methoxy-1,4-benzoquinone + S-Adenosyl-L-methionine <=> Ubiquinone + S-Adenosyl-L-homocysteine (R08781, EC 2.1.1.64). Catalysed by polyprenyldihydroxybenzoate methyltransferase / 3-demethylubiquinol 3-O-methyltransferase: CB0940_08342.

[Thiamine biosynthesis, pyridoxal-5P => TMP/thiamine/TPP (module M00898, complete in this genome)]
Step 1: Glycine + NAD+ => ADP-5-ethyl-4-methylthiazole-2-carboxylate. NAD+ + Glycine + [Protein]-L-cysteine <=> ADP-5-ethyl-4-methylthiazole-2-carboxylate + Nicotinamide + [Protein]-dehydroalanine + 3 H2O (R10685, EC 2.4.2.60). Catalysed by cysteine-dependent adenosine diphosphate thiazole synthase: CB0940_10496.
Step 2: ADP-5-ethyl-4-methylthiazole-2-carboxylate => 2-(2-Carboxy-4-methylthiazol-5-yl)ethyl phosphate. Reaction R10711. No gene is listed for this step.
Step 3: New starting compound: Pyridoxal phosphate => 4-Amino-2-methyl-5-(phosphooxymethyl)pyrimidine. Pyridoxal phosphate + L-Histidine <=> 4-Amino-2-methyl-5-(phosphooxymethyl)pyrimidine (R10686). Catalysed by pyrimidine precursor biosynthesis enzyme: CB0940_07638.
Step 4: 4-Amino-2-methyl-5-(phosphooxymethyl)pyrimidine => 4-Amino-5-hydroxymethyl-2-methylpyrimidine diphosphate. ATP + 4-Amino-2-methyl-5-(phosphooxymethyl)pyrimidine <=> ADP + 4-Amino-5-hydroxymethyl-2-methylpyrimidine diphosphate (R04509, EC 2.7.4.7). Catalysed by hydroxymethylpyrimidine/phosphomethylpyrimidine kinase / thiaminase: CB0940_06241.
Step 5: 4-Amino-5-hydroxymethyl-2-methylpyrimidine diphosphate + 2-(2-Carboxy-4-methylthiazol-5-yl)ethyl phosphate => Thiamin monophosphate. 4-Amino-5-hydroxymethyl-2-methylpyrimidine diphosphate + 2-(2-Carboxy-4-methylthiazol-5-yl)ethyl phosphate <=> Thiamin monophosphate + Diphosphate + CO2 (R10712, EC 2.5.1.3). Catalysed by thiamine-phosphate diphosphorylase / hydroxyethylthiazole kinase: CB0940_08542.
Step 6: Thiamin monophosphate => Thiamine. Thiamin monophosphate + H2O <=> Thiamine + Orthophosphate (R02135, EC 3.1.3.1). Catalysed by alkaline phosphatase: CB0940_04414, CB0940_06877.
Step 7: Thiamine => Thiamin diphosphate. ATP + Thiamine <=> AMP + Thiamin diphosphate (R00619, EC 2.7.6.2). Catalysed by thiamine pyrophosphokinase: CB0940_03468.

[Adenine ribonucleotide biosynthesis, IMP => ADP,ATP (module M00049, complete in this genome)]
Step 1: IMP => N6-(1,2-Dicarboxyethyl)-AMP. GTP + IMP + L-Aspartate <=> GDP + Orthophosphate + N6-(1,2-Dicarboxyethyl)-AMP (R01135, EC 6.3.4.4). Catalysed by adenylosuccinate synthase: CB0940_09780.
Step 2: N6-(1,2-Dicarboxyethyl)-AMP => AMP. N6-(1,2-Dicarboxyethyl)-AMP <=> Fumarate + AMP (R01083, EC 4.3.2.2). Catalysed by adenylosuccinate lyase: CB0940_08500, CB0940_08771.
Step 3: AMP => ADP. ATP + AMP <=> 2 ADP (R00127, EC 2.7.4.3). Catalysed by adenylate kinase: CB0940_03394; adenylate kinase: CB0940_09100. Alternatively: Nucleoside triphosphate + AMP <=> NDP + ADP (R00333, EC 2.7.4.10). Catalysed by nucleoside-triphosphate--adenylate kinase: CB0940_04285.
Step 4: ADP => ATP. ATP + NDP <=> ADP + Nucleoside triphosphate (R00331, EC 2.7.4.6). Catalysed by nucleoside-diphosphate kinase: CB0940_09975.

[Pyrimidine ribonucleotide biosynthesis, UMP => UDP/UTP,CDP/CTP (module M00052, complete in this genome)]
Step 1: UMP <=> UDP. ATP + UMP <=> ADP + UDP (R00158, EC 2.7.4.14). Catalysed by UMP-CMP kinase: CB0940_05145, CB0940_11077.
Step 2: UDP <=> UTP. ATP + UDP <=> ADP + UTP (R00156, EC 2.7.4.6). Catalysed by nucleoside-diphosphate kinase: CB0940_09975.
Step 3: UTP => CTP. ATP + UTP + Ammonia <=> ADP + Orthophosphate + CTP (R00571, EC 6.3.4.2). Catalysed by CTP synthase: CB0940_08407. Alternatively: ATP + UTP + L-Glutamine + H2O <=> ADP + Orthophosphate + CTP + L-Glutamate (R00573, EC 6.3.4.2). Catalysed by CTP synthase: CB0940_08407.
Step 4: CTP <=> CDP. ATP + CDP <=> ADP + CTP (R00570, EC 2.7.4.6). Catalysed by nucleoside-diphosphate kinase: CB0940_09975.

[Biotin biosynthesis, pimeloyl-ACP/CoA => biotin (module M00123, complete in this genome)]
Step 1: Pimeloyl-[acyl-carrier protein] => 8-Amino-7-oxononanoate. Pimeloyl-[acyl-carrier protein] + L-Alanine <=> 8-Amino-7-oxononanoate + Acyl-carrier protein + CO2 (R10124, EC 2.3.1.47). Catalysed by 8-amino-7-oxononanoate synthase: CB0940_05362, CB0940_06291.
Step 2: New starting compound: Pimeloyl-CoA => 8-Amino-7-oxononanoate. Pimeloyl-CoA + L-Alanine <=> 8-Amino-7-oxononanoate + CoA + CO2 (R03210, EC 2.3.1.47). Catalysed by 8-amino-7-oxononanoate synthase: CB0940_05362, CB0940_06291.
Step 3: 8-Amino-7-oxononanoate => 7,8-Diaminononanoate. S-Adenosyl-L-methionine + 8-Amino-7-oxononanoate <=> S-Adenosyl-4-methylthio-2-oxobutanoate + 7,8-Diaminononanoate (R03231, EC 2.6.1.62). Catalysed by bifunctional dethiobiotin synthetase / spermidine---8-amino-7-oxononanoate transaminase: CB0940_05363.
Step 4: 7,8-Diaminononanoate => Dethiobiotin. ATP + 7,8-Diaminononanoate + CO2 <=> ADP + Orthophosphate + Dethiobiotin (R03182, EC 6.3.3.3). Catalysed by bifunctional dethiobiotin synthetase / spermidine---8-amino-7-oxononanoate transaminase: CB0940_05363.
Step 5: Dethiobiotin => Biotin. Dethiobiotin + Sulfur donor + 2 S-Adenosyl-L-methionine + 2 e- + 2 H+ <=> Biotin + 2 L-Methionine + 2 5'-Deoxyadenosine (R01078, EC 2.8.1.6). Catalysed by biotin synthase: CB0940_01311.

[Pantothenate biosynthesis, 2-oxoisovalerate/spermine => pantothenate (module M00913, complete in this genome)]
Step 1: 3-Methyl-2-oxobutanoic acid => 2-Dehydropantoate. 5,10-Methylenetetrahydrofolate + 3-Methyl-2-oxobutanoic acid + H2O <=> Tetrahydrofolate + 2-Dehydropantoate (R01226, EC 2.1.2.11). Catalysed by 3-methyl-2-oxobutanoate hydroxymethyltransferase: CB0940_01764.
Step 2: 2-Dehydropantoate => (R)-Pantoate. (R)-Pantoate + NADP+ <=> 2-Dehydropantoate + NADPH + H+ (R02472, EC 1.1.1.169). Catalysed by 2-dehydropantoate 2-reductase: CB0940_02227, CB0940_03676, CB0940_08503, CB0940_12068.
Step 3: New starting compound: Spermine => 3-Aminopropanal. Spermine + Oxygen + H2O <=> Spermidine + 3-Aminopropanal + Hydrogen peroxide (R09076, EC 1.5.3.17). Catalysed by polyamine oxidase: CB0940_10158.
Step 4: 3-Aminopropanal => beta-Alanine. 3-Aminopropanal + NAD+ + H2O <=> beta-Alanine + NADH + H+ (R00904, EC 1.2.1.3). Catalysed by aldehyde dehydrogenase (NAD+): CB0940_00914, CB0940_05132, CB0940_06012, CB0940_06734, CB0940_07045, CB0940_07665, CB0940_09080, CB0940_09793.
Step 5: (R)-Pantoate + beta-Alanine => Pantothenate. ATP + (R)-Pantoate + beta-Alanine <=> AMP + Diphosphate + Pantothenate (R02473, EC 6.3.2.1). Catalysed by pantoate--beta-alanine ligase: CB0940_06931.

[C1-unit interconversion, eukaryotes (module M00141, complete in this genome)]
Step 1: Tetrahydrofolate => 5,10-Methylenetetrahydrofolate. 5,10-Methylenetetrahydrofolate + Glycine + H2O <=> Tetrahydrofolate + L-Serine (R00945, EC 2.1.2.1). Catalysed by glycine hydroxymethyltransferase: CB0940_05682, CB0940_10677.
Step 2: 5,10-Methylenetetrahydrofolate <=> 5,10-Methenyltetrahydrofolate. 5,10-Methylenetetrahydrofolate + NADP+ <=> 5,10-Methenyltetrahydrofolate + NADPH (R01220, EC 1.5.1.5). Catalysed by methylenetetrahydrofolate dehydrogenase (NADP+) / methenyltetrahydrofolate cyclohydrolase / formyltetrahydrofolate synthetase: CB0940_12186.
Step 3: 5,10-Methenyltetrahydrofolate <=> 10-Formyltetrahydrofolate. 5,10-Methenyltetrahydrofolate + H2O <=> 10-Formyltetrahydrofolate + H+ (R01655, EC 3.5.4.9). Catalysed by methylenetetrahydrofolate dehydrogenase (NADP+) / methenyltetrahydrofolate cyclohydrolase / formyltetrahydrofolate synthetase: CB0940_12186.
Step 4: 10-Formyltetrahydrofolate => Tetrahydrofolate. Tetrahydrofolate + Formate + ATP <=> ADP + Orthophosphate + 10-Formyltetrahydrofolate (R00943, EC 6.3.4.3). Catalysed by methylenetetrahydrofolate dehydrogenase (NADP+) / methenyltetrahydrofolate cyclohydrolase / formyltetrahydrofolate synthetase: CB0940_12186.

[Glutathione biosynthesis, glutamate => glutathione (module M00118, complete in this genome)]
Step 1: L-Glutamate => gamma-L-Glutamyl-L-cysteine. ATP + L-Glutamate + L-Cysteine <=> ADP + Orthophosphate + gamma-L-Glutamyl-L-cysteine (R00894, EC 6.3.2.2). Catalysed by glutamate---cysteine ligase catalytic subunit: CB0940_01088; glutamate---cysteine ligase regulatory subunit: CB0940_00470.
Step 2: gamma-L-Glutamyl-L-cysteine => Glutathione. ATP + gamma-L-Glutamyl-L-cysteine + Glycine <=> ADP + Orthophosphate + Glutathione (R00497, EC 6.3.2.3). Catalysed by glutathione synthase: CB0940_01569, CB0940_09277.

[Riboflavin biosynthesis, fungi, GTP => riboflavin/FMN/FAD (module M00911, partly present)]
Step 1: GTP => 2,5-Diamino-6-(5-phospho-D-ribosylamino)pyrimidin-4(3H)-one. GTP + 4 H2O <=> Formate + 2,5-Diamino-6-(5-phospho-D-ribosylamino)pyrimidin-4(3H)-one + 2 Orthophosphate (R00425, EC 3.5.4.25). Catalysed by GTP cyclohydrolase II: CB0940_00754.
Step 2: 2,5-Diamino-6-(5-phospho-D-ribosylamino)pyrimidin-4(3H)-one => 2,5-Diamino-6-(5-phospho-D-ribitylamino)pyrimidin-4(3H)-one. 2,5-Diamino-6-(5-phospho-D-ribosylamino)pyrimidin-4(3H)-one + NADH + H+ <=> 2,5-Diamino-6-(5-phospho-D-ribitylamino)pyrimidin-4(3H)-one + NAD+ (R09375, EC 1.1.1.302). Catalysed by 2,5-diamino-6-(ribosylamino)-4(3H)-pyrimidinone 5'-phosphate reductase: CB0940_07514. Alternatively: 2,5-Diamino-6-(5-phospho-D-ribosylamino)pyrimidin-4(3H)-one + NADPH + H+ <=> 2,5-Diamino-6-(5-phospho-D-ribitylamino)pyrimidin-4(3H)-one + NADP+ (R09376, EC 1.1.1.302). Catalysed by 2,5-diamino-6-(ribosylamino)-4(3H)-pyrimidinone 5'-phosphate reductase: CB0940_07514.
Step 3: 2,5-Diamino-6-(5-phospho-D-ribitylamino)pyrimidin-4(3H)-one => 5-Amino-6-(5'-phospho-D-ribitylamino)uracil. Reaction R09377. No gene is listed for this step.
Step 4: 5-Amino-6-(5'-phospho-D-ribitylamino)uracil => 5-Amino-6-(1-D-ribitylamino)uracil. Reaction R07280. No gene is listed for this step.
Step 5: New starting compound: D-Ribulose 5-phosphate => L-3,4-Dihydroxybutan-2-one 4-phosphate. D-Ribulose 5-phosphate <=> L-3,4-Dihydroxybutan-2-one 4-phosphate + Formate (R07281, EC 4.1.99.12). Catalysed by 3,4-dihydroxy 2-butanone 4-phosphate synthase: CB0940_08865.
Step 6: 5-Amino-6-(1-D-ribitylamino)uracil + L-3,4-Dihydroxybutan-2-one 4-phosphate => 6,7-Dimethyl-8-(D-ribityl)lumazine. 5-Amino-6-(1-D-ribitylamino)uracil + L-3,4-Dihydroxybutan-2-one 4-phosphate <=> 6,7-Dimethyl-8-(D-ribityl)lumazine + 2 H2O + Orthophosphate (R04457, EC 2.5.1.78). Catalysed by 6,7-dimethyl-8-ribityllumazine synthase: CB0940_11278.
Step 7: 6,7-Dimethyl-8-(D-ribityl)lumazine => Riboflavin. 2 6,7-Dimethyl-8-(D-ribityl)lumazine <=> Riboflavin + 5-Amino-6-(1-D-ribitylamino)uracil (R00066, EC 2.5.1.9). Catalysed by riboflavin synthase: CB0940_06545.
Step 8: Riboflavin => FMN. ATP + Riboflavin <=> ADP + FMN (R00549, EC 2.7.1.26). Catalysed by riboflavin kinase: CB0940_12256.
Step 9: FMN => FAD. ATP + FMN <=> Diphosphate + FAD (R00161, EC 2.7.7.2). Catalysed by FAD synthetase: CB0940_07401.

[De novo pyrimidine biosynthesis, glutamine (+ PRPP) => UMP (module M00051, partly present)]
Step 1: L-Glutamine => Carbamoyl phosphate. 2 ATP + L-Glutamine + HCO3- + H2O <=> 2 ADP + Orthophosphate + L-Glutamate + Carbamoyl phosphate (R00575, EC 6.3.5.5). Catalysed by carbamoyl-phosphate synthase large subunit: CB0940_03847; carbamoyl-phosphate synthase small subunit: CB0940_08852; carbamoyl-phosphate synthase / aspartate carbamoyltransferase: CB0940_06934.
Step 2: Carbamoyl phosphate => N-Carbamoyl-L-aspartate. Carbamoyl phosphate + L-Aspartate <=> Orthophosphate + N-Carbamoyl-L-aspartate (R01397, EC 2.1.3.2). Catalysed by carbamoyl-phosphate synthase / aspartate carbamoyltransferase: CB0940_06934.
Step 3: N-Carbamoyl-L-aspartate => (S)-Dihydroorotate. (S)-Dihydroorotate + H2O <=> N-Carbamoyl-L-aspartate (R01993, EC 3.5.2.3). Catalysed by dihydroorotase: CB0940_11863.
Step 4: (S)-Dihydroorotate => Orotate. (S)-Dihydroorotate + Quinone <=> Orotate + Hydroquinone (R01868, EC 1.3.5.2). Catalysed by dihydroorotate dehydrogenase: CB0940_03955.
Step 5: Orotate + 5-Phospho-alpha-D-ribose 1-diphosphate => Orotidine 5'-phosphate. Orotidine 5'-phosphate + Diphosphate <=> Orotate + 5-Phospho-alpha-D-ribose 1-diphosphate (R01870, EC 2.4.2.10). Catalysed by orotate phosphoribosyltransferase: CB0940_04184; uridine monophosphate synthetase: CB0940_02830.
Step 6: Orotidine 5'-phosphate => UMP. Orotidine 5'-phosphate <=> UMP + CO2 (R00965, EC 4.1.1.23). Catalysed by uridine monophosphate synthetase: CB0940_02830.

[Siroheme biosynthesis, glutamyl-tRNA => siroheme (module M00846, partly present)]
Step 1: L-Glutamyl-tRNA(Glu) => (S)-4-Amino-5-oxopentanoate. Reaction R04109. No gene is listed for this step.
Step 2: (S)-4-Amino-5-oxopentanoate => 5-Aminolevulinate. Reaction R02272. No gene is listed for this step.
Step 3: 5-Aminolevulinate => Porphobilinogen. Reaction R00036 (CB0940_04875), as in step 2 of module M00868.
Step 4: Porphobilinogen => Hydroxymethylbilane. Reaction R00084 (CB0940_02890), as in step 3 of module M00868.
Step 5: Hydroxymethylbilane => Uroporphyrinogen III. Reaction R03165 (CB0940_10197), as in step 4 of module M00868.
Step 6: Uroporphyrinogen III => Precorrin 2. 2 S-Adenosyl-L-methionine + Uroporphyrinogen III <=> 2 S-Adenosyl-L-homocysteine + Precorrin 2 (R03194, EC 2.1.1.107). Catalysed by uroporphyrin-III C-methyltransferase: CB0940_05463.
Step 7: Precorrin 2 => Sirohydrochlorin. Precorrin 2 + NAD+ <=> Sirohydrochlorin + NADH + H+ (R03947, EC 1.3.1.76). Catalysed by precorrin-2 dehydrogenase / sirohydrochlorin ferrochelatase: CB0940_03310.
Step 8: Sirohydrochlorin => Siroheme. Siroheme + 2 H+ <=> Fe2+ + Sirohydrochlorin (R02864, EC 4.99.1.4). Catalysed by precorrin-2 dehydrogenase / sirohydrochlorin ferrochelatase: CB0940_03310.

[Heme biosynthesis, bacteria, glutamyl-tRNA => coproporphyrin III => heme (module M00926, partly present)]
Step 1: L-Glutamyl-tRNA(Glu) => (S)-4-Amino-5-oxopentanoate. Reaction R04109. No gene is listed for this step.
Step 2: (S)-4-Amino-5-oxopentanoate => 5-Aminolevulinate. Reaction R02272. No gene is listed for this step.
Step 3: 5-Aminolevulinate => Porphobilinogen. Reaction R00036 (CB0940_04875), as in step 2 of module M00868.
Step 4: Porphobilinogen => Hydroxymethylbilane. Reaction R00084 (CB0940_02890), as in step 3 of module M00868.
Step 5: Hydroxymethylbilane => Uroporphyrinogen III. Reaction R03165 (CB0940_10197), as in step 4 of module M00868.
Step 6: Uroporphyrinogen III => Coproporphyrinogen III. Reaction R03197 (CB0940_04208), as in step 5 of module M00868.
Step 7: Coproporphyrinogen III => Coproporphyrin III. Coproporphyrinogen III + 3 Oxygen <=> Coproporphyrin III + 3 Hydrogen peroxide (R04178, EC 1.3.3.15). Catalysed by protoporphyrinogen/coproporphyrinogen III oxidase: CB0940_10413.
Step 8: Coproporphyrin III => Fe-coproporphyrin III. Fe-coproporphyrin III + 2 H+ <=> Coproporphyrin III + Fe2+ (R11329, EC 4.99.1.9). Catalysed by protoporphyrin/coproporphyrin ferrochelatase: CB0940_00189, CB0940_08530.
Step 9: Fe-coproporphyrin III => Heme. Reaction R11522. No gene is listed for this step.

[NAD biosynthesis, tryptophan => quinolinate => NAD (module M00912, partly present)]
Step 1: L-Tryptophan => L-Formylkynurenine. L-Tryptophan + Oxygen <=> L-Formylkynurenine (R00678, EC 1.13.11.52). Catalysed by indoleamine 2,3-dioxygenase: CB0940_00866, CB0940_06399, CB0940_09211, CB0940_11439.
Step 2: L-Formylkynurenine => L-Kynurenine. Reaction R01959. No gene is listed for this step.
Step 3: L-Kynurenine => 3-Hydroxy-L-kynurenine. Reaction R01960. No gene is listed for this step.
Step 4: 3-Hydroxy-L-kynurenine => 3-Hydroxyanthranilate. 3-Hydroxy-L-kynurenine + H2O <=> 3-Hydroxyanthranilate + L-Alanine (R02668, EC 3.7.1.3). Catalysed by kynureninase: CB0940_06303, CB0940_09212.
Step 5: 3-Hydroxyanthranilate => 2-Amino-3-carboxymuconate semialdehyde. 3-Hydroxyanthranilate + Oxygen <=> 2-Amino-3-carboxymuconate semialdehyde (R02665, EC 1.13.11.6). Catalysed by 3-hydroxyanthranilate 3,4-dioxygenase: CB0940_04120, CB0940_07832.
Step 6: 2-Amino-3-carboxymuconate semialdehyde => Quinolinate. Quinolinate + H2O <=> 2-Amino-3-carboxymuconate semialdehyde (R04293). Non-enzymatic.
Step 7: Quinolinate => Nicotinate D-ribonucleotide. Nicotinate D-ribonucleotide + Diphosphate + CO2 <=> Quinolinate + 5-Phospho-alpha-D-ribose 1-diphosphate (R03348, EC 2.4.2.19). Catalysed by nicotinate-nucleotide pyrophosphorylase (carboxylating): CB0940_02133.
Step 8: Nicotinate D-ribonucleotide => Deamino-NAD+. ATP + Nicotinate D-ribonucleotide <=> Diphosphate + Deamino-NAD+ (R03005, EC 2.7.7.1, 2.7.7.18). Catalysed by nicotinamide mononucleotide adenylyltransferase: CB0940_01104.
Step 9: Deamino-NAD+ => NAD+. ATP + Deamino-NAD+ + L-Glutamine + H2O <=> AMP + Diphosphate + NAD+ + L-Glutamate (R00257, EC 6.3.5.1). Catalysed by NAD+ synthase (glutamine-hydrolysing): CB0940_10995.

[Ascorbate biosynthesis, animals, glucose-1P => ascorbate (module M00129, partly present)]
Step 1: D-Glucose 1-phosphate => UDP-glucose. UTP + D-Glucose 1-phosphate <=> Diphosphate + UDP-glucose (R00289, EC 2.7.7.9). Catalysed by UTP--glucose-1-phosphate uridylyltransferase: CB0940_12021.
Step 2: UDP-glucose => UDP-glucuronate. UDP-glucose + H2O + 2 NAD+ <=> UDP-glucuronate + 2 NADH + 2 H+ (R00286, EC 1.1.1.22). Catalysed by UDPglucose 6-dehydrogenase: CB0940_06920.
Step 3: UDP-glucuronate => beta-D-Glucuronoside. Reaction R01383. No gene is listed for this step.
Step 4: beta-D-Glucuronoside => D-Glucuronate. Reaction R01478. No gene is listed for this step.
Step 5: D-Glucuronate => L-Gulonate. L-Gulonate + NADP+ <=> D-Glucuronate + NADPH + H+ (R01481, EC 1.1.1.2). Catalysed by alcohol dehydrogenase (NADP+): CB0940_00217, CB0940_00596, CB0940_04775, CB0940_06283, CB0940_07977, CB0940_08406.
Step 6: L-Gulonate => L-Gulono-1,4-lactone. L-Gulono-1,4-lactone + H2O <=> L-Gulonate (R02933, EC 3.1.1.17). Catalysed by gluconolactonase: CB0940_02562, CB0940_10083.
Step 7: L-Gulono-1,4-lactone => Ascorbate. Reaction R03184 then R00647 or R10053. No gene is listed for this step.

[Coenzyme A biosynthesis, pantothenate => CoA (module M00120, partly present)]
Step 1: Pantothenate => D-4'-Phosphopantothenate. ATP + Pantothenate <=> ADP + D-4'-Phosphopantothenate (R03018, EC 2.7.1.33). Catalysed by type II pantothenate kinase: CB0940_06021.
Step 2: D-4'-Phosphopantothenate => (R)-4'-Phosphopantothenoyl-L-cysteine. ATP + D-4'-Phosphopantothenate + L-Cysteine <=> AMP + Diphosphate + (R)-4'-Phosphopantothenoyl-L-cysteine (R04230, EC 6.3.2.51). Catalysed by phosphopantothenate---cysteine ligase (ATP): CB0940_05478.
Step 3: (R)-4'-Phosphopantothenoyl-L-cysteine => Pantetheine 4'-phosphate. (R)-4'-Phosphopantothenoyl-L-cysteine <=> Pantetheine 4'-phosphate + CO2 (R03269, EC 4.1.1.36). Catalysed by phosphopantothenoylcysteine decarboxylase: CB0940_05255.
Step 4: Pantetheine 4'-phosphate => Dephospho-CoA. Reaction R03035. No gene is listed for this step.
Step 5: Dephospho-CoA => CoA. ATP + Dephospho-CoA <=> ADP + CoA (R00130, EC 2.7.1.24). Catalysed by dephospho-CoA kinase: CB0940_09514.

[Molybdenum cofactor biosynthesis, GTP => molybdenum cofactor (module M00880, partly present)]
Step 1: GTP => (8S)-3',8-Cyclo-7,8-dihydroguanosine 5'-triphosphate. GTP + S-Adenosyl-L-methionine + Reduced acceptor <=> (8S)-3',8-Cyclo-7,8-dihydroguanosine 5'-triphosphate + 5'-Deoxyadenosine + L-Methionine + Acceptor (R09394, EC 4.1.99.22). Catalysed by GTP 3',8-cyclase: CB0940_03280.
Step 2: (8S)-3',8-Cyclo-7,8-dihydroguanosine 5'-triphosphate => Precursor Z. Reaction R11372. No gene is listed for this step.
Step 3: Precursor Z => Molybdopterin. Precursor Z + 2 Thiocarboxy-[sulfur-carrier protein] <=> Molybdopterin + 2 Sulfur-carrier protein (R09395, EC 2.8.1.12). Catalysed by molybdopterin synthase catalytic subunit: CB0940_05868.
Step 4: Molybdopterin => Adenylated molybdopterin. ATP + Molybdopterin <=> Diphosphate + Adenylated molybdopterin (R09726, EC 2.7.7.75). Catalysed by gephyrin: CB0940_06752.
Step 5: Adenylated molybdopterin => Molybdoenzyme molybdenum cofactor. Adenylated molybdopterin + Molybdate <=> Molybdoenzyme molybdenum cofactor + AMP + H2O (R09735, EC 2.10.1.1). Catalysed by gephyrin: CB0940_06752.

[Lipoic acid biosynthesis, plants and bacteria, octanoyl-ACP => dihydrolipoyl-E2/H (module M00881, partly present)]
Step 1: Octanoyl-[acp] => [Lipoyl-carrier protein E2]-N6-octanoyl-L-lysine. Reaction R12427. No gene is listed for this step.
Step 2: [Lipoyl-carrier protein E2]-N6-octanoyl-L-lysine => Enzyme N6-(dihydrolipoyl)lysine. [Lipoyl-carrier protein E2]-N6-octanoyl-L-lysine + [Fe-S] cluster scaffold protein carrying a [4Fe-4S]2+ cluster + 2 S-Adenosyl-L-methionine + 2 Reduced [2Fe-2S] ferredoxin + 8 H+ <=> Enzyme N6-(dihydrolipoyl)lysine + [Fe-S] cluster scaffold protein + 2 Hydrogen sulfide + 4 Fe2+ + 2 L-Methionine + 2 5'-Deoxyadenosine + 2 Oxidized [2Fe-2S] ferredoxin (R12423, EC 2.8.1.8). Catalysed by lipoyl synthase: CB0940_06531.
Step 3: From the substrate of step 1: Octanoyl-[acp] => [Glycine cleavage system H]-N6-octanoyl-L-lysine. Reaction R12428. No gene is listed for this step.
Step 4: [Glycine cleavage system H]-N6-octanoyl-L-lysine => Dihydrolipoylprotein. [Glycine cleavage system H]-N6-octanoyl-L-lysine + [Fe-S] cluster scaffold protein carrying a [4Fe-4S]2+ cluster + 2 S-Adenosyl-L-methionine + 2 Reduced [2Fe-2S] ferredoxin + 8 H+ <=> Dihydrolipoylprotein + [Fe-S] cluster scaffold protein + 2 Hydrogen sulfide + 4 Fe2+ + 2 L-Methionine + 2 5'-Deoxyadenosine + 2 Oxidized [2Fe-2S] ferredoxin (R12424, EC 2.8.1.8). Catalysed by lipoyl synthase: CB0940_06531.

[Further reactions]
  L-Glutamate => L-Glutamyl-tRNA(Glu). tRNA(Glu) + L-Glutamate + ATP <=> L-Glutamyl-tRNA(Glu) + Diphosphate + AMP (R05578, EC 6.1.1.17). Catalysed by glutamyl-tRNA synthetase: CB0940_03207, CB0940_09425.
  Malonyl-[acp] methyl ester => 3-Ketoglutaryl-[acp] methyl ester. Malonyl-[acp] methyl ester + Malonyl-[acyl-carrier protein] <=> 3-Ketoglutaryl-[acp] methyl ester + CO2 + Acyl-carrier protein (R10115, EC 2.3.1.179). Catalysed by 3-oxoacyl-[acyl-carrier-protein] synthase II: CB0940_08472.
  3-Ketoglutaryl-[acp] methyl ester => 3-Hydroxyglutaryl-[acp] methyl ester. 3-Ketoglutaryl-[acp] methyl ester + NADPH + H+ <=> 3-Hydroxyglutaryl-[acp] methyl ester + NADP+ (R10116, EC 1.1.1.100). Catalysed by 3-oxoacyl-[acyl-carrier protein] reductase: CB0940_02284, CB0940_02822, CB0940_06320, CB0940_06647, CB0940_08000, CB0940_08115.
  Glutaryl-[acp] methyl ester => 3-Ketopimeloyl-[acp] methyl ester. Glutaryl-[acp] methyl ester + Malonyl-[acyl-carrier protein] <=> 3-Ketopimeloyl-[acp] methyl ester + CO2 + Acyl-carrier protein (R10119, EC 2.3.1.179). Catalysed by 3-oxoacyl-[acyl-carrier-protein] synthase II: CB0940_08472.
  3-Ketopimeloyl-[acp] methyl ester => 3-Hydroxypimeloyl-[acp] methyl ester. 3-Ketopimeloyl-[acp] methyl ester + NADPH + H+ <=> 3-Hydroxypimeloyl-[acp] methyl ester + NADP+ (R10120, EC 1.1.1.100). Catalysed by 3-oxoacyl-[acyl-carrier protein] reductase: CB0940_02284, CB0940_02822, CB0940_06320, CB0940_06647, CB0940_08000, CB0940_08115.
  D-Fructose 6-phosphate => D-Mannose 6-phosphate. D-Mannose 6-phosphate <=> D-Fructose 6-phosphate (R00772, EC 5.3.1.8). Catalysed by mannose-6-phosphate isomerase: CB0940_01083, CB0940_01961.
  D-Mannose 6-phosphate <=> D-Mannose 1-phosphate (R01818, EC 5.4.2.8). Catalysed by phosphomannomutase: CB0940_11241.
  D-Mannose 1-phosphate => GDP-mannose. GTP + D-Mannose 1-phosphate <=> Diphosphate + GDP-mannose (R00885, EC 2.7.7.13). Catalysed by mannose-1-phosphate guanylyltransferase: CB0940_00156, CB0940_08780.
  Dihydropteroate => Dihydrofolate. ATP + Dihydropteroate + L-Glutamate <=> ADP + Orthophosphate + Dihydrofolate (R02237, EC 6.3.2.12, 6.3.2.17). Catalysed by folylpolyglutamate synthase: CB0940_01552, CB0940_10422; dihydrofolate synthase: CB0940_04931.
  Dihydrofolate <=> Tetrahydrofolate. Tetrahydrofolate + NAD+ <=> Dihydrofolate + NADH + H+ (R00936, EC 1.5.1.3). Catalysed by dihydrofolate reductase: CB0940_08838.
  Dihydrofolate <=> Tetrahydrofolate. Tetrahydrofolate + NADP+ <=> Dihydrofolate + NADPH + H+ (R00939, EC 1.5.1.3). Catalysed by dihydrofolate reductase: CB0940_08838.
  2-Oxo-3-hydroxy-4-phosphobutanoate <=> O-Phospho-4-hydroxy-L-threonine. O-Phospho-4-hydroxy-L-threonine + 2-Oxoglutarate <=> 2-Oxo-3-hydroxy-4-phosphobutanoate + L-Glutamate (R05085, EC 2.6.1.52). Catalysed by phosphoserine aminotransferase: CB0940_03358.
  Pyridoxine phosphate => Pyridoxal phosphate. Pyridoxine phosphate + Oxygen <=> Hydrogen peroxide + Pyridoxal phosphate (R00278, EC 1.4.3.5). Catalysed by pyridoxamine 5'-phosphate oxidase: CB0940_11347.
  L-Valine <=> 3-Methyl-2-oxobutanoic acid. L-Valine + 2-Oxoglutarate <=> 3-Methyl-2-oxobutanoic acid + L-Glutamate (R01214, EC 2.6.1.42). Catalysed by branched-chain amino acid aminotransferase: CB0940_01472, CB0940_04892, CB0940_11543, CB0940_11781.
  8-Amino-7-(carboxyamino)nonanoate => Dethiobiotin. 8-Amino-7-(carboxyamino)nonanoate + ATP <=> Dethiobiotin + ADP + Orthophosphate (R12934, EC 6.3.3.3). Catalysed by bifunctional dethiobiotin synthetase / spermidine---8-amino-7-oxononanoate transaminase: CB0940_05363.
  D-Ribose 5-phosphate + D-Glyceraldehyde 3-phosphate + L-Glutamine => Pyridoxal phosphate. D-Ribose 5-phosphate + D-Glyceraldehyde 3-phosphate + L-Glutamine <=> Pyridoxal phosphate + L-Glutamate + 3 H2O + Orthophosphate (R10089, EC 4.3.3.6). Catalysed by pyridoxal 5'-phosphate synthase pdxS subunit: CB0940_09704; pyridoxal 5'-phosphate synthase pdxT subunit: CB0940_08989.
  7,8-Dihydroneopterin 3'-triphosphate => 7,8-Dihydroneopterin. 7,8-Dihydroneopterin 3'-triphosphate + 3 H2O <=> 7,8-Dihydroneopterin + 3 Orthophosphate (R04620, EC 3.1.3.1). Catalysed by alkaline phosphatase: CB0940_04414, CB0940_06877; alkaline phosphatase D: CB0940_02492, CB0940_08293, CB0940_09294.
  Chorismate => 4-Amino-4-deoxychorismate. Chorismate + L-Glutamine <=> 4-Amino-4-deoxychorismate + L-Glutamate (R01716, EC 2.6.1.85). Catalysed by para-aminobenzoate synthetase: CB0940_03088.
  4-Amino-4-deoxychorismate => 4-Aminobenzoate. 4-Amino-4-deoxychorismate <=> 4-Aminobenzoate + Pyruvate (R05553, EC 4.1.3.38). Catalysed by 4-amino-4-deoxychorismate lyase: CB0940_11791, CB0940_11928.
  Phylloquinone => Phylloquinol. Phylloquinone + NADH + H+ <=> Phylloquinol + NAD+ (R03816, EC 1.6.5.2). Catalysed by NAD(P)H dehydrogenase (quinone): CB0940_03878, CB0940_08948.
  Heme => Heme O. Heme + H2O + trans,trans-Farnesyl diphosphate <=> Heme O + Diphosphate (R07411, EC 2.5.1.141). Catalysed by heme o synthase: CB0940_01617.
  Heme O => Heme A. Heme O + H2O + 2 Acceptor <=> Heme A + 2 Reduced acceptor (R07412, EC 1.17.99.9). Catalysed by heme a synthase: CB0940_01891.
  GTP => 7,8-Dihydroneopterin 3'-triphosphate. GTP + H2O <=> 7,8-Dihydroneopterin 3'-triphosphate + Formate (R00424, EC 3.5.4.16). Catalysed by GTP cyclohydrolase IA: CB0940_09439, CB0940_11937.
  4-Methyl-5-(2-phosphooxyethyl)thiazole + 4-Amino-5-hydroxymethyl-2-methylpyrimidine diphosphate => Thiamin monophosphate. 4-Amino-5-hydroxymethyl-2-methylpyrimidine diphosphate + 4-Methyl-5-(2-phosphooxyethyl)thiazole <=> Diphosphate + Thiamin monophosphate (R03223, EC 2.5.1.3). Catalysed by thiamine-phosphate diphosphorylase / hydroxyethylthiazole kinase: CB0940_08542.
  Menaquinone => Menaquinol. Menaquinone + H+ + NADH <=> Menaquinol + NAD+ (R02964, EC 1.6.5.2). Catalysed by NAD(P)H dehydrogenase (quinone): CB0940_03878, CB0940_08948.
  NAD+ => NADP+. ATP + NAD+ <=> ADP + NADP+ (R00104, EC 2.7.1.23). Catalysed by NAD+ kinase: CB0940_00646, CB0940_03262.
  Dihydrofolate <=> Folate. Dihydrofolate + NAD+ <=> Folate + NADH + H+ (R02235, EC 1.5.1.3). Catalysed by dihydrofolate reductase: CB0940_08838.
  Folate => Tetrahydrofolate. Tetrahydrofolate + 2 NAD+ <=> Folate + 2 NADH + 2 H+ (R00937, EC 1.5.1.3). Catalysed by dihydrofolate reductase: CB0940_08838.
  Tetrahydrofolate <=> THF-L-glutamate. ATP + Tetrahydrofolate + L-Glutamate <=> ADP + Orthophosphate + THF-L-glutamate (R00942, EC 6.3.2.17). Catalysed by folylpolyglutamate synthase: CB0940_01552, CB0940_10422.
  Folate => Tetrahydrofolate. Tetrahydrofolate + 2 NADP+ <=> Folate + 2 NADPH + 2 H+ (R00940, EC 1.5.1.3). Catalysed by dihydrofolate reductase: CB0940_08838.
  Dihydrofolate <=> Folate. Dihydrofolate + NADP+ <=> Folate + NADPH + H+ (R02236, EC 1.5.1.3). Catalysed by dihydrofolate reductase: CB0940_08838.
  Thiamine => 5-(2-Hydroxyethyl)-4-methylthiazole + 4-Amino-5-hydroxymethyl-2-methylpyrimidine. Thiamine + H2O <=> 4-Amino-5-hydroxymethyl-2-methylpyrimidine + 5-(2-Hydroxyethyl)-4-methylthiazole + H+ (R02133, EC 3.5.99.2). Catalysed by hydroxymethylpyrimidine/phosphomethylpyrimidine kinase / thiaminase: CB0940_06241.
  4-Amino-5-hydroxymethyl-2-methylpyrimidine => 4-Amino-2-methyl-5-(phosphooxymethyl)pyrimidine. ATP + 4-Amino-5-hydroxymethyl-2-methylpyrimidine <=> ADP + 4-Amino-2-methyl-5-(phosphooxymethyl)pyrimidine (R03471, EC 2.7.1.49). Catalysed by hydroxymethylpyrimidine/phosphomethylpyrimidine kinase / thiaminase: CB0940_06241.
  5-(2-Hydroxyethyl)-4-methylthiazole => 4-Methyl-5-(2-phosphooxyethyl)thiazole. ATP + 5-(2-Hydroxyethyl)-4-methylthiazole <=> ADP + 4-Methyl-5-(2-phosphooxyethyl)thiazole (R04448, EC 2.7.1.50). Catalysed by thiamine-phosphate diphosphorylase / hydroxyethylthiazole kinase: CB0940_08542.
  Enzyme N6-(dihydrolipoyl)lysine <=> Enzyme N6-(lipoyl)lysine. Enzyme N6-(dihydrolipoyl)lysine + NAD+ <=> Enzyme N6-(lipoyl)lysine + NADH + H+ (R07618, EC 1.8.1.4). Catalysed by dihydrolipoyl dehydrogenase: CB0940_10101.
  Pyridoxal <=> Pyridoxal phosphate. ATP + Pyridoxal <=> ADP + Pyridoxal phosphate (R00174, EC 2.7.1.35). Catalysed by pyridoxine kinase: CB0940_04512.
  L-Methionine => S-Adenosyl-L-methionine. Orthophosphate + Diphosphate + S-Adenosyl-L-methionine <=> ATP + L-Methionine + H2O (R00177, EC 2.5.1.6). Catalysed by S-adenosylmethionine synthetase: CB0940_10678.
  Nicotinate => Nicotinate D-ribonucleotide. Nicotinate D-ribonucleotide + Diphosphate + ADP + Orthophosphate <=> Nicotinate + 5-Phospho-alpha-D-ribose 1-diphosphate + ATP + H2O + H+ (R01724, EC 6.3.4.21). Catalysed by nicotinate phosphoribosyltransferase: CB0940_02049.
  Pyridoxine <=> Pyridoxine phosphate. ATP + Pyridoxine <=> ADP + Pyridoxine phosphate (R01909, EC 2.7.1.35). Catalysed by pyridoxine kinase: CB0940_04512.
  3-(4-Hydroxyphenyl)pyruvate => Homogentisate. 3-(4-Hydroxyphenyl)pyruvate + Oxygen <=> Homogentisate + CO2 (R02521, EC 1.13.11.27). Catalysed by 4-hydroxyphenylpyruvate dioxygenase: CB0940_04714.
  L-Cysteine => [Enzyme]-S-sulfanylcysteine. [Enzyme]-cysteine + L-Cysteine <=> [Enzyme]-S-sulfanylcysteine + L-Alanine (R07460, EC 2.8.1.7). Catalysed by cysteine desulfurase: CB0940_00107.
  Octanoic acid => [Lipoyl-carrier protein E2]-N6-octanoyl-L-lysine. ATP + Octanoic acid + Lipoyl-carrier protein E2 <=> [Lipoyl-carrier protein E2]-N6-octanoyl-L-lysine + AMP + Diphosphate (R12429, EC 6.3.1.20). Catalysed by lipoate---protein ligase: CB0940_05230.
  7,8-Dihydrobiopterin => Tetrahydrobiopterin. Tetrahydrobiopterin + NADP+ <=> 7,8-Dihydrobiopterin + NADPH + H+ (R11765, EC 1.5.1.3). Catalysed by dihydrofolate reductase: CB0940_08838.
  THF-polyglutamate <=> THF-polyglutamate. ATP + THF-polyglutamate(n) + L-Glutamate <=> ADP + Orthophosphate + THF-polyglutamate(n+1) (R04241, EC 6.3.2.17). Catalysed by folylpolyglutamate synthase: CB0940_01552, CB0940_10422.

[Modules complete in this genome]
  Ubiquinone biosynthesis, eukaryotes, 4-hydroxybenzoate + polyprenyl-PP => ubiquinone (M00128)
  Adenine ribonucleotide biosynthesis, IMP => ADP,ATP (M00049)
  Pyrimidine ribonucleotide biosynthesis, UMP => UDP/UTP,CDP/CTP (M00052)
  C1-unit interconversion, eukaryotes (M00141)
  Glutathione biosynthesis, glutamate => glutathione (M00118)
  Biotin biosynthesis, pimeloyl-ACP/CoA => biotin (M00123)
  Heme biosynthesis, animals and fungi, glycine => heme (M00868)
  Pantothenate biosynthesis, 2-oxoisovalerate/spermine => pantothenate (M00913)
  Pyridoxal phosphate biosynthesis, R5P + glyceraldehyde-3P + glutamine => pyridoxal-P (M00916)
  Thiamine biosynthesis, pyridoxal-5P => TMP/thiamine/TPP (M00898)
